Sterol Biosynthesis in Staphylococcus saprophyticus subsp saprophyticus ATCC 15305
Subsystem of EMBL GEMs Staphylococcus saprophyticus subsp saprophyticus ATCC 15305, a genome-scale metabolic model of Staphylococcus saprophyticus subsp saprophyticus ATCC 15305. It holds 6 reactions and 3 genes.
The model file names no subsystems; reactions are grouped by the subsystem or pathway that their identifiers have in BiGG, VMH, KEGG or MetaCyc, so a group may be only a fragment of its pathway.

1. Mevalonate kinase  atp (MEVK1), EC 2.7.1.36
   ATP + R Mevalonate → ADP + H+ + R 5 Phosphomevalonate  (cytosol)
   Genes: WP_011303760.1

2. Phosphomevalonate kinase (PMEVK), EC 2.7.4.2
   ATP + R 5 Phosphomevalonate → ADP + R 5 Diphosphomevalonate  (cytosol)
   Genes: WP_011303758.1

3. Diphosphomevalonate decarboxylase (DPMVD), EC 4.1.1.33
   ATP + R 5 Diphosphomevalonate → ADP + CO2 + Isopentenyl diphosphate + Phosphate  (cytosol)
   Genes: WP_011303759.1

4. Mevalonate kinase  ctp (MEVK2), EC 2.7.1.36
   CTP + R Mevalonate → CDP + H+ + R 5 Phosphomevalonate  (cytosol)
   Genes: WP_011303760.1

5. Mevalonate kinase  gtp (MEVK3), EC 2.7.1.36
   GTP + R Mevalonate → GDP + H+ + R 5 Phosphomevalonate  (cytosol)
   Genes: WP_011303760.1

6. Mevalonate kinase  utp (MEVK4), EC 2.7.1.36
   UTP + R Mevalonate → H+ + UDP + R 5 Phosphomevalonate  (cytosol)
   Genes: WP_011303760.1